Valine, leucine and isoleucine degradation in Capnocytophaga ochracea DSM 7271
Subsystem of 521097.5 (emmamglass/PATHGENN), a genome-scale metabolic model of Capnocytophaga ochracea DSM 7271. It holds 10 reactions and 8 genes.
The model file names no subsystems; reactions are grouped by the subsystem or pathway that their identifiers have in BiGG, VMH, KEGG or MetaCyc, so a group may be only a fragment of its pathway.
Identifiers like col:AM608_03655 are KEGG genes, often of other species, which seem to stand in for this genome's matching genes.

1. Methylglutaconyl-Coa Hydratase (rxn32471_c), EC 4.2.1.18
   HMG-CoA ⇌ 3-Methylglutaconyl-CoA + H2O  (cytosol)
   Genes: col:AM608_03655

2. Valine Transaminase (rxn38055_c), EC 2.6.1.42, 2.6.1.6
   L-Valine + 2-Oxoglutarate ⇌ 3-Methyl-2-oxobutanoate + L-Glutamate  (cytosol)
   Genes: coc:Coch_1601 or col:AM608_06475

3. Isoleucine Transaminase (rxn38053_c), EC 2.6.1.42
   L-Isoleucine + 2-Oxoglutarate ⇌ 3MOP + L-Glutamate  (cytosol)
   Genes: coc:Coch_1601 or col:AM608_06475

4. BRANCHED-CHAINAMINOTRANSFERLEU-RXN (rxn38054_c), EC 2.6.1.42, 2.6.1.6, 2.6.1.67
   L-Leucine + 2-Oxoglutarate ⇌ 4MOP + L-Glutamate  (cytosol)
   Genes: coc:Coch_1601 or col:AM608_06475

5. 3-methyl-2-oxobutanoate dehydrogenase, 4-Methyl-2-oxopentanoate transforming (rxn35554_c), EC 1.2.4.4
   TPP + H+ + 4MOP ⇌ 3-Methyl-1-hydroxybutyl-TPP + CO2  (cytosol)
   Genes: nba:CUN60_05185 or sta:STHERM_c19760 or apib:G8C43_03220

6. 3-methyl-2-oxobutanoate dehydrogenase, 3-Methyl-2-oxopentanoate transforming (rxn35553_c), EC 1.2.4.4
   TPP + H+ + 3MOP ⇌ 2-Methyl-1-hydroxybutyl-TPP + CO2  (cytosol)
   Genes: nba:CUN60_05185 or sta:STHERM_c19760 or apib:G8C43_03220

7. 3-methyl-2-oxobutanoate dehydrogenase (rxn35549_c), EC 1.2.4.4
   TPP + H+ + 3-Methyl-2-oxobutanoate ⇌ CO2 + 2-Methyl-1-hydroxypropyl-TPP  (cytosol)
   Genes: nba:CUN60_05185 or sta:STHERM_c19760 or apib:G8C43_03220

8. 3-methyl-2-oxobutanoate dehydrogenase, 2-Methyl-1-hydroxypropyl-ThPP transforming (rxn35551_c), EC 1.2.4.4
   2-Methyl-1-hydroxypropyl-TPP + Lipoamide ⇌ TPP + S-(2-Methylpropionyl)-dihydrolipoamide  (cytosol)
   Genes: nba:CUN60_05185 or sta:STHERM_c19760 or apib:G8C43_03220

9. Beta-Methylcrotonyl-Coa Carboxylase (rxn27997_c), EC 6.4.1.4
   Dimethylacryloyl-CoA + ATP + H2CO3 → ADP + Phosphate + H+ + 3-Methylglutaconyl-CoA  (cytosol)
   Genes: col:AM608_01020

10. (R)-Methylmalonyl-Coa Coa-Carbonylmutase (rxn20202_c), EC 5.4.99.2
   L-methylmalonyl-CoA ⇌ Succinyl-CoA  (cytosol)
   Genes: coc:Coch_1803

Genes: col:AM608_03655, coc:Coch_1601, col:AM608_06475, col:AM608_01020, nba:CUN60_05185, sta:STHERM_c19760, apib:G8C43_03220, coc:Coch_1803